Tyrosine metabolism in Xanthomonas campestris pv. campestris (strain B100)
Subsystem of Path2Models BMID000000141117, a genome-scale metabolic model of Xanthomonas campestris pv. campestris (strain B100). It holds 20 reactions and 23 genes.
The model assigns no subsystems; reactions are grouped by the KEGG pathway of their KEGG reaction, so a group may be only a fragment of its pathway. Arrows are two-way because the pipeline did not curate directions.

reaction | equation | compartment | EC | gene rule | PMID
MNXR3379_i: 4-Maleylacetoacetate cis-trans-isomerase | 4-maleylacetoacetate ⇌ 4-fumarylacetoacetate(2-) | intracellular | 5.2.1.2 | xccb100_3758 or MetaCyc_GHW4_3844_MONOMER | -
MNXR2339_i: 4-fumarylacetoacetate fumarylhydrolase | H2O + 4-fumarylacetoacetate(2-) ⇌ H(+) + acetoacetate + fumarate(2-) | intracellular | 3.7.1.2 | xccb100_3759 or MetaCyc_GHW4_1046_MONOMER or MetaCyc_GHW4_3845_MONOMER | -
MNXR2959_i: Homogentisate:oxygen 1,2-oxidoreductase (decyclizing) | H(+) + 4-maleylacetoacetate ⇌ homogentisate + dioxygen | intracellular | 1.13.11.5 | xccb100_0472 or MetaCyc_GHW4_479_MONOMER | -
MNXR120_i: 4-Hydroxyphenylpyruvate:oxygen oxidoreductase (hydroxylating,decarboxylating) | CO(2) + homogentisate ⇌ 3-(4-hydroxyphenyl)pyruvate + dioxygen | intracellular | 1.13.11.27 | xccb100_0470 or MetaCyc_GHW4_477_MONOMER | -
MNXR32524_i: L-tyrosine:2-oxoglutarate aminotransferase | 2-oxoglutarate + L-tyrosine zwitterion ⇌ 3-(4-hydroxyphenyl)pyruvate + L-glutamate | intracellular | 2.6.1.1, 2.6.1.5, 2.6.1.57, 2.6.1.9 | xccb100_0909 or xccb100_2097 or xccb100_2691 or xccb100_0106 or MetaCyc_GHW4_108_MONOMER | -
MNXR14134_i: L-Tyrosine:oxygen oxidoreductase (deaminating) | H(+) + H2O + dioxygen + L-tyrosine zwitterion ⇌ H(+) + NH4(+) + 3-(4-hydroxyphenyl)pyruvate + hydrogen peroxide | intracellular | 1.4.3.2 | xccb100_0106 or xccb100_0909 or xccb100_2097 or xccb100_2691 | -
MNXR18726_i: L-tyrosine:pyruvate aminotransferase | pyruvate + L-tyrosine zwitterion ⇌ 3-(4-hydroxyphenyl)pyruvate + L-alanine zwitterion | intracellular | 2.6.1.58 | xccb100_0106 or xccb100_0909 or xccb100_2097 or xccb100_2691 | -
MNXR55694_i: L-Normetanephrine:oxygen oxidoreductase (deaminating) (copper-containing) | H2O + dioxygen + L-Normetanephrine ⇌ NH4(+) + 3-methoxy-4-hydroxyphenylglycolaldehyde + hydrogen peroxide | intracellular | 1.4.3.4 | xccb100_0906 | -
MNXR56292_i: L-Metanephrine:oxygen oxidoreductase (deaminating) (flavin-containing) | H(+) + H2O + dioxygen + Metanephrine ⇌ H(+) + 3-methoxy-4-hydroxyphenylglycolaldehyde + hydrogen peroxide + methylammonium | intracellular | 1.4.3.4 | xccb100_0906 | -
MNXR177_i: 3-Methoxy-4-hydroxyphenylglycolaldehyde:NAD+ oxidoreductase | 2 H(+) + NADH(2-) + vanillylmandelate ⇌ 3-methoxy-4-hydroxyphenylglycolaldehyde + H2O + NAD(+) | intracellular | 1.2.1.3, 1.2.1.5 | MetaCyc_GHW4_112_MONOMER | -
MNXR111_i: 3,4-dihydroxyphenylethyleneglycol:NAD+ oxidoreductase | 3,4-dihydroxyphenylethyleneglycol + NAD(+) ⇌ H(+) + NADH(2-) + 3,4-dihydroxymandelaldehyde | intracellular | 1.1.1.1 | xccb100_0720 or xccb100_0810 or MetaCyc_GHW4_734_MONOMER or MetaCyc_GHW4_826_MONOMER or MetaCyc_GHW4_1458_MONOMER or MetaCyc_GHW4_3977_MONOMER | -
MNXR54918_i: 4-[(1R)-2-Amino-1-hydroxyethyl]-1,2-benzenediol:oxygen oxidoreductase(deaminating)(flavin-containing) | H(+) + H2O + dioxygen + noradrenaline ⇌ H(+) + NH4(+) + 3,4-dihydroxymandelaldehyde + hydrogen peroxide | intracellular | 1.4.3.4 | xccb100_0906 | -
MNXR54917_i: 4-[(1R)-1-Hydroxy-2-(methylamino)ethyl]-1,2-benzenediol:oxygen oxidoreductase(deaminating)(flavin-containing) | H2O + R-adrenaline + dioxygen ⇌ 3,4-dihydroxymandelaldehyde + hydrogen peroxide + methylammonium | intracellular | 1.4.3.4 | xccb100_0906 | -
MNXR117_i: 3,4-Dihydroxymandelaldehyde:NAD+ oxidoreductase | H(+) + H(+) + NADH(2-) + 3,4-dihydroxymandelate ⇌ 3,4-dihydroxymandelaldehyde + H2O + NAD(+) | intracellular | 1.2.1.3, 1.2.1.5 | MetaCyc_GHW4_112_MONOMER | -
MNXR15629_i: 4-Hydroxyphenylethanol:NAD+ oxidoreductase | H(+) + NADH(2-) + (4-hydroxyphenyl)acetaldehyde ⇌ 2-(4-hydroxyphenyl)ethanol + NAD(+) | intracellular | 1.1.1.1, 1.1.1.90 | MetaCyc_GHW4_734_MONOMER or MetaCyc_GHW4_826_MONOMER or MetaCyc_GHW4_1458_MONOMER or MetaCyc_GHW4_3977_MONOMER | -
MNXR115_i: 3,4-Dihydroxyphenylacetaldehyde:NAD+ oxidoreductase | 2 H(+) + NADH(2-) + (3,4-dihydroxyphenyl)acetate ⇌ 3,4-dihydroxyphenylacetaldehyde + H2O + NAD(+) | intracellular | 1.2.1.29, 1.2.1.3, 1.2.1.5 | MetaCyc_GHW4_112_MONOMER | -
MNXR222_i: 4-(2-Aminoethyl)-1,2-benzenediol:oxygen oxidoreductase(deaminating)(flavin-containing) | H2O + dopamine + dioxygen ⇌ 3,4-dihydroxyphenylacetaldehyde + NH4(+) + hydrogen peroxide | intracellular | 1.4.3.21, 1.4.3.4, 1.4.3.6, 1.4.9.2 | xccb100_0906 | -
MNXR179_i: 3-Methoxytyramine:oxygen oxidoreductase (deaminating) (copper-containing) | H2O + 3-methoxytyramine + dioxygen ⇌ NH4(+) + hydrogen peroxide + (4-hydroxy-3-methoxyphenyl)acetaldehyde | intracellular | 1.4.3.4 | xccb100_0906 | -
MNXR5174_i: Tyramine:oxygen oxidoreductase(deaminating)(flavin-containing) | H2O + dioxygen + tyramine ⇌ NH4(+) + hydrogen peroxide + (4-hydroxyphenyl)acetaldehyde | intracellular | 1.4.3.21, 1.4.3.22, 1.4.3.4, 1.4.3.6, 1.4.9.2 | xccb100_0906 | -
MNXR59271_i: 4-hydroxy-2-oxo-heptandioate succinate semialdehyde-lyase (pyruvate-forming) | 4-oxobutanoate + pyruvate ⇌ 4-hydroxy-2-ketopimelate | intracellular | 4.1.2.-, 4.1.2.n4 | xccb100_1146 | -

Genes: xccb100_0470, MetaCyc_GHW4_477_MONOMER, xccb100_0906, xccb100_0720, xccb100_0810, MetaCyc_GHW4_734_MONOMER, MetaCyc_GHW4_826_MONOMER, MetaCyc_GHW4_1458_MONOMER, MetaCyc_GHW4_3977_MONOMER, xccb100_3758, MetaCyc_GHW4_3844_MONOMER, xccb100_0472, MetaCyc_GHW4_479_MONOMER, xccb100_1146, xccb100_0909, xccb100_2097, xccb100_2691, xccb100_0106, MetaCyc_GHW4_108_MONOMER, xccb100_3759, MetaCyc_GHW4_1046_MONOMER, MetaCyc_GHW4_3845_MONOMER, MetaCyc_GHW4_112_MONOMER